One subsystem of pcSecKmarx_NG (edkerk/pcSecYeastSpecies), a genome-scale metabolic model of an organism or community that the file does not name: 21501 reactions and 269 genes (part 30 of 104).
The model file names no subsystems; reactions are grouped by the subsystem or pathway that their identifiers have in BiGG, VMH, KEGG or MetaCyc, so a group may be only a fragment of its pathway.

reaction | equation | compartment | EC | gene rule | PMID
KLMA_70007_COPII_common_ERGLA_Ypt1p_Uso1p_bug1p_Bet3p_Bet5p_Trs20p_Trs23p_Trs31p_Trs33p COPII fusion | H2O [cytoplasm] + GTP [cytoplasm] + KLMA 70007 COP coated [cytoplasm] -> H+ [cytoplasm] + phosphate [cytoplasm] + GDP [cytoplasm] + KLMA_70007[Golgi] [Golgi] | several | - | - | -
KLMA_70045_OG_M1_ERNG_FLI_NG_Cwh41p_complex ER Glycan trimming I | 8 H2O[endoplasmic reticulum] + KLMA_70045_OG_M1_G3M9 [endoplasmic reticulum] -> 8 D-glucose[endoplasmic reticulum] + KLMA_70045_OG_M1_G2M9 [endoplasmic reticulum] | several | - | - | -
KLMA_70045_OG_M1_ERNG_FLII_NG_Rot2p_complex ER Glycan trimming II | 8 H2O[endoplasmic reticulum] + KLMA_70045_OG_M1_G2M9 [endoplasmic reticulum] -> 8 D-glucose[endoplasmic reticulum] + KLMA_70045_OG_M1_G1M9 [endoplasmic reticulum] | several | - | - | -
KLMA_70045_OG_M1_ERNG_FLIII_NG_Rot2p_complex ER Glycan trimming III | 8 H2O[endoplasmic reticulum] + KLMA_70045_OG_M1_G1M9 [endoplasmic reticulum] -> 8 D-glucose[endoplasmic reticulum] + KLMA_70045_OG_M1_M9 [endoplasmic reticulum] | several | - | - | -
KLMA_70045_OG_M1_ERNG_FLIV_NG_Mns1p_complex ER demanosylation I | 8 H2O[endoplasmic reticulum] + KLMA_70045_OG_M1_M9 [endoplasmic reticulum] -> 8 D-mannose [endoplasmic reticulum] + KLMA_70045_OG_M1_M8 [endoplasmic reticulum] | several | - | - | -
KLMA_70045_OG_M1_M8_COPII_TransM_ERGL1B_sec_Sec12p_Sar1p_Sec23p_Sec24p_Bet1p_Bos1p_complex Pre budding complex forming for soluble proteins | H2O[endoplasmic reticulum] + GTP [endoplasmic reticulum] + KLMA_70045_OG_M1_M8 [endoplasmic reticulum] -> H+[endoplasmic reticulum] + GDP [endoplasmic reticulum] + phosphate [endoplasmic reticulum] + KLMA_70045_OG_M1_M8_COP_coated [endoplasmic reticulum] | several | - | - | -
KLMA_70045_OG_M1_M8_COPII_common_ERGLA_Sec12p_Sar1p_Sec23p_Sec24p_Erv29p COPII formation | KLMA_70045_OG_M1_M8_COP_coated [endoplasmic reticulum] -> KLMA 70045 OG M1 M8 COP coated [cytoplasm] | several | - | - | -
KLMA_70045_OG_M1_M8_COPII_common_ERGLA_Ypt1p_Uso1p_bug1p_Bet3p_Bet5p_Trs20p_Trs23p_Trs31p_Trs33p COPII fusion | H2O [cytoplasm] + GTP [cytoplasm] + KLMA 70045 OG M1 M8 COP coated [cytoplasm] -> H+ [cytoplasm] + phosphate [cytoplasm] + GDP [cytoplasm] + KLMA 70045 OG M1 M8[Golgi] [Golgi] | several | - | - | -
KLMA 70045 OG M1 M9 ERAD misfold sec Kar2p complex | 15 H2O[endoplasmic reticulum] + 15 ATP [endoplasmic reticulum] + KLMA_70045_OG_M1_M9 [endoplasmic reticulum] -> 15 H+[endoplasmic reticulum] + 15 phosphate [endoplasmic reticulum] + 15 ADP [endoplasmic reticulum] + KLMA_70045_OG_M1_M9_misf [endoplasmic reticulum] | several | - | - | -
KLMA_70045_OG_M1_M9_ER demanosylation_s_ERAD3A_sec_Mns1p_complex | 8 H2O[endoplasmic reticulum] + KLMA_70045_OG_M1_M9_misf_G1 [endoplasmic reticulum] -> 8 D-mannose [endoplasmic reticulum] + KLMA_70045_OG_M1_M9_misf_G2 [endoplasmic reticulum] | several | - | - | -
KLMA_70045_OG_M1_M9_ERNG_FL_NG_Htm1p_Pdi1P complex ER demanosylation | 8 H2O[endoplasmic reticulum] + KLMA_70045_OG_M1_M9_misf_G2 [endoplasmic reticulum] -> 8 D-mannose [endoplasmic reticulum] + KLMA_70045_OG_M1_M9_misf_G3 [endoplasmic reticulum] | several | - | - | -
KLMA 70045 OG M1 M9 cycle accumulation sec acc kar2p complex | 150 H2O[endoplasmic reticulum] + 150 ATP [endoplasmic reticulum] + KLMA_70045_OG_M1_M9_misf2 [endoplasmic reticulum] -> 150 H+[endoplasmic reticulum] + 150 phosphate [endoplasmic reticulum] + 150 ADP [endoplasmic reticulum] + KLMA_70045_OG_M1_M9_misfolding_acc [endoplasmic reticulum] | several | - | - | -
KLMA_70050_ERNG_FLI_NG_Cwh41p_complex ER Glycan trimming I | H2O[endoplasmic reticulum] + KLMA_70050_G3M9 [endoplasmic reticulum] -> D-glucose[endoplasmic reticulum] + KLMA_70050_G2M9 [endoplasmic reticulum] | several | - | - | -
KLMA_70050_ERNG_FLII_NG_Rot2p_complex ER Glycan trimming II | H2O[endoplasmic reticulum] + KLMA_70050_G2M9 [endoplasmic reticulum] -> D-glucose[endoplasmic reticulum] + KLMA_70050_G1M9 [endoplasmic reticulum] | several | - | - | -
KLMA_70050_ERNG_FLIII_NG_Rot2p_complex ER Glycan trimming III | H2O[endoplasmic reticulum] + KLMA_70050_G1M9 [endoplasmic reticulum] -> D-glucose[endoplasmic reticulum] + KLMA_70050_M9 [endoplasmic reticulum] | several | - | - | -
KLMA_70050_ERNG_FLIV_NG_Mns1p_complex ER demanosylation I | H2O[endoplasmic reticulum] + KLMA_70050_M9 [endoplasmic reticulum] -> D-mannose [endoplasmic reticulum] + KLMA_70050_M8 [endoplasmic reticulum] | several | - | - | -
KLMA_70050_M8_COPII_TransM_ERGL1B_sec_Sec12p_Sar1p_Sec23p_Sec24p_Bet1p_Bos1p_complex Pre budding complex forming for soluble proteins | H2O[endoplasmic reticulum] + GTP [endoplasmic reticulum] + KLMA_70050_M8 [endoplasmic reticulum] -> H+[endoplasmic reticulum] + GDP [endoplasmic reticulum] + phosphate [endoplasmic reticulum] + KLMA_70050_M8_COP_coated [endoplasmic reticulum] | several | - | - | -
KLMA_70050_M8_COPII_common_ERGLA_Sec12p_Sar1p_Sec23p_Sec24p_Erv29p COPII formation | KLMA_70050_M8_COP_coated [endoplasmic reticulum] -> KLMA 70050 M8 COP coated [cytoplasm] | several | - | - | -
KLMA_70050_M8_COPII_common_ERGLA_Ypt1p_Uso1p_bug1p_Bet3p_Bet5p_Trs20p_Trs23p_Trs31p_Trs33p COPII fusion | H2O [cytoplasm] + GTP [cytoplasm] + KLMA 70050 M8 COP coated [cytoplasm] -> H+ [cytoplasm] + phosphate [cytoplasm] + GDP [cytoplasm] + KLMA 70050 M8[Golgi] [Golgi] | several | - | - | -
KLMA 70050 M9 ERAD misfold sec Kar2p complex | 12 H2O[endoplasmic reticulum] + 12 ATP [endoplasmic reticulum] + KLMA_70050_M9 [endoplasmic reticulum] -> 12 H+[endoplasmic reticulum] + 12 phosphate [endoplasmic reticulum] + 12 ADP [endoplasmic reticulum] + KLMA_70050_M9_misf [endoplasmic reticulum] | several | - | - | -
KLMA_70050_M9_ER demanosylation_s_ERAD3A_sec_Mns1p_complex | H2O[endoplasmic reticulum] + KLMA_70050_M9_misf_G1 [endoplasmic reticulum] -> D-mannose [endoplasmic reticulum] + KLMA_70050_M9_misf_G2 [endoplasmic reticulum] | several | - | - | -
KLMA_70050_M9_ERNG_FL_NG_Htm1p_Pdi1P complex ER demanosylation | H2O[endoplasmic reticulum] + KLMA_70050_M9_misf_G2 [endoplasmic reticulum] -> D-mannose [endoplasmic reticulum] + KLMA_70050_M9_misf_G3 [endoplasmic reticulum] | several | - | - | -
KLMA 70050 M9 cycle accumulation sec acc kar2p complex | 120 H2O[endoplasmic reticulum] + 120 ATP [endoplasmic reticulum] + KLMA_70050_M9_misf2 [endoplasmic reticulum] -> 120 H+[endoplasmic reticulum] + 120 phosphate [endoplasmic reticulum] + 120 ADP [endoplasmic reticulum] + KLMA_70050_M9_misfolding_acc [endoplasmic reticulum] | several | - | - | -
KLMA 70083 ERAD misfold sec Kar2p complex | 16 H2O[endoplasmic reticulum] + 16 ATP [endoplasmic reticulum] + KLMA_70083 [endoplasmic reticulum] -> 16 H+[endoplasmic reticulum] + 16 phosphate [endoplasmic reticulum] + 16 ADP [endoplasmic reticulum] + KLMA_70083_misf [endoplasmic reticulum] | several | - | - | -
KLMA 70083 cycle accumulation sec acc kar2p complex | 160 H2O[endoplasmic reticulum] + 160 ATP [endoplasmic reticulum] + KLMA_70083_misf2 [endoplasmic reticulum] -> 160 H+[endoplasmic reticulum] + 160 phosphate [endoplasmic reticulum] + 160 ADP [endoplasmic reticulum] + KLMA_70083_misfolding_acc [endoplasmic reticulum] | several | - | - | -
KLMA_70083_COPII_TransM_ERGL1B_sec_Sec12p_Sar1p_Sec23p_Sec24p_Bet1p_Bos1p_complex Pre budding complex forming for soluble proteins | H2O[endoplasmic reticulum] + GTP [endoplasmic reticulum] + KLMA_70083 [endoplasmic reticulum] -> H+[endoplasmic reticulum] + GDP [endoplasmic reticulum] + phosphate [endoplasmic reticulum] + KLMA_70083_COP_coated [endoplasmic reticulum] | several | - | - | -
KLMA_70083_COPII_common_ERGLA_Sec12p_Sar1p_Sec23p_Sec24p_Erv29p COPII formation | KLMA_70083_COP_coated [endoplasmic reticulum] -> KLMA 70083 COP coated [cytoplasm] | several | - | - | -
KLMA_70083_COPII_common_ERGLA_Ypt1p_Uso1p_bug1p_Bet3p_Bet5p_Trs20p_Trs23p_Trs31p_Trs33p COPII fusion | H2O [cytoplasm] + GTP [cytoplasm] + KLMA 70083 COP coated [cytoplasm] -> H+ [cytoplasm] + phosphate [cytoplasm] + GDP [cytoplasm] + KLMA_70083[Golgi] [Golgi] | several | - | - | -
KLMA_70086_ERNG_FLI_NG_Cwh41p_complex ER Glycan trimming I | 5 H2O[endoplasmic reticulum] + KLMA_70086_G3M9 [endoplasmic reticulum] -> 5 D-glucose[endoplasmic reticulum] + KLMA_70086_G2M9 [endoplasmic reticulum] | several | - | - | -
KLMA_70086_ERNG_FLII_NG_Rot2p_complex ER Glycan trimming II | 5 H2O[endoplasmic reticulum] + KLMA_70086_G2M9 [endoplasmic reticulum] -> 5 D-glucose[endoplasmic reticulum] + KLMA_70086_G1M9 [endoplasmic reticulum] | several | - | - | -
KLMA_70086_ERNG_FLIII_NG_Rot2p_complex ER Glycan trimming III | 5 H2O[endoplasmic reticulum] + KLMA_70086_G1M9 [endoplasmic reticulum] -> 5 D-glucose[endoplasmic reticulum] + KLMA_70086_M9 [endoplasmic reticulum] | several | - | - | -
KLMA_70086_ERNG_FLIV_NG_Mns1p_complex ER demanosylation I | 5 H2O[endoplasmic reticulum] + KLMA_70086_M9 [endoplasmic reticulum] -> 5 D-mannose [endoplasmic reticulum] + KLMA_70086_M8 [endoplasmic reticulum] | several | - | - | -
KLMA_70086_M8_s_COPII_normal_ERGL1A_sec_Sec12p_Sar1p_Sec23p_Sec24p_Erv29p_Bet1p_Bos1p_complex Pre budding complex forming for soluble proteins | H2O[endoplasmic reticulum] + GTP [endoplasmic reticulum] + KLMA_70086_M8 [endoplasmic reticulum] -> H+[endoplasmic reticulum] + GDP [endoplasmic reticulum] + phosphate [endoplasmic reticulum] + KLMA_70086_M8_COP_coated [endoplasmic reticulum] | several | - | - | -
KLMA_70086_M8_COPII_common_ERGLA_Sec12p_Sar1p_Sec23p_Sec24p_Erv29p COPII formation | KLMA_70086_M8_COP_coated [endoplasmic reticulum] -> KLMA 70086 M8 COP coated [cytoplasm] | several | - | - | -
KLMA_70086_M8_COPII_common_ERGLA_Ypt1p_Uso1p_bug1p_Bet3p_Bet5p_Trs20p_Trs23p_Trs31p_Trs33p COPII fusion | H2O [cytoplasm] + GTP [cytoplasm] + KLMA 70086 M8 COP coated [cytoplasm] -> H+ [cytoplasm] + phosphate [cytoplasm] + GDP [cytoplasm] + KLMA 70086 M8[Golgi] [Golgi] | several | - | - | -
KLMA 70086 M9 ERAD misfold sec Kar2p complex | 14 H2O[endoplasmic reticulum] + 14 ATP [endoplasmic reticulum] + KLMA_70086_M9 [endoplasmic reticulum] -> 14 H+[endoplasmic reticulum] + 14 phosphate [endoplasmic reticulum] + 14 ADP [endoplasmic reticulum] + KLMA_70086_M9_misf [endoplasmic reticulum] | several | - | - | -
KLMA_40471_GPI_the luminal part of the protein is attached to a GPI anchor via a phosphoethanolaminethe luminal part of the protein is attached to a GPI anchor via a phosphoethanolamine_GPIR_complex | 6-O-2-O-((2-aminoethyl)phosphoryl)-alpha-D-mannosyl-(1-2)-{alpha-D-mannosyl-2-O-((2-aminoethyl)phosphoryl)-(1-2)-alpha-D-mannosyl-(1-6)-2-O-((2-aminoethyl)phosphoryl)-alpha-D-mannosyl-(1-4)-alpha-D-glucosaminyl}-O-acyl-1-phosphatidyl-1D-myo-inositol [endoplasmic reticulum] + KLMA_40471 [endoplasmic reticulum] -> H2O[endoplasmic reticulum] + KLMA_40471_GPI_G1 [endoplasmic reticulum] | several | - | - | -
KLMA_40471_GPI_removes the acyl chain from the inositol_Bst1p | KLMA_40471_GPI_G1 [endoplasmic reticulum] -> palmitate [endoplasmic reticulum membrane] + KLMA_40471_GPI_G2 [endoplasmic reticulum] | several | - | - | -
KLMA_70086_M9_ER demanosylation_s_ERAD3A_sec_Mns1p_complex | 5 H2O[endoplasmic reticulum] + KLMA_70086_M9_misf_G1 [endoplasmic reticulum] -> 5 D-mannose [endoplasmic reticulum] + KLMA_70086_M9_misf_G2 [endoplasmic reticulum] | several | - | - | -
KLMA_70086_M9_ERNG_FL_NG_Htm1p_Pdi1P complex ER demanosylation | 5 H2O[endoplasmic reticulum] + KLMA_70086_M9_misf_G2 [endoplasmic reticulum] -> 5 D-mannose [endoplasmic reticulum] + KLMA_70086_M9_misf_G3 [endoplasmic reticulum] | several | - | - | -
KLMA 70086 M9 cycle accumulation sec acc kar2p complex | 140 H2O[endoplasmic reticulum] + 140 ATP [endoplasmic reticulum] + KLMA_70086_M9_misf2 [endoplasmic reticulum] -> 140 H+[endoplasmic reticulum] + 140 phosphate [endoplasmic reticulum] + 140 ADP [endoplasmic reticulum] + KLMA_70086_M9_misfolding_acc [endoplasmic reticulum] | several | - | - | -
KLMA_70104_ERNG_FLI_NG_Cwh41p_complex ER Glycan trimming I | 6 H2O[endoplasmic reticulum] + KLMA_70104_G3M9 [endoplasmic reticulum] -> 6 D-glucose[endoplasmic reticulum] + KLMA_70104_G2M9 [endoplasmic reticulum] | several | - | - | -
KLMA_70104_ERNG_FLII_NG_Rot2p_complex ER Glycan trimming II | 6 H2O[endoplasmic reticulum] + KLMA_70104_G2M9 [endoplasmic reticulum] -> 6 D-glucose[endoplasmic reticulum] + KLMA_70104_G1M9 [endoplasmic reticulum] | several | - | - | -
KLMA_70104_ERNG_FLIII_NG_Rot2p_complex ER Glycan trimming III | 6 H2O[endoplasmic reticulum] + KLMA_70104_G1M9 [endoplasmic reticulum] -> 6 D-glucose[endoplasmic reticulum] + KLMA_70104_M9 [endoplasmic reticulum] | several | - | - | -
KLMA_70104_ERNG_FLIV_NG_Mns1p_complex ER demanosylation I | 6 H2O[endoplasmic reticulum] + KLMA_70104_M9 [endoplasmic reticulum] -> 6 D-mannose [endoplasmic reticulum] + KLMA_70104_M8 [endoplasmic reticulum] | several | - | - | -
KLMA_70104_M8_COPII_TransM_ERGL1B_sec_Sec12p_Sar1p_Sec23p_Sec24p_Bet1p_Bos1p_complex Pre budding complex forming for soluble proteins | H2O[endoplasmic reticulum] + GTP [endoplasmic reticulum] + KLMA_70104_M8 [endoplasmic reticulum] -> H+[endoplasmic reticulum] + GDP [endoplasmic reticulum] + phosphate [endoplasmic reticulum] + KLMA_70104_M8_COP_coated [endoplasmic reticulum] | several | - | - | -
KLMA_70104_M8_COPII_common_ERGLA_Sec12p_Sar1p_Sec23p_Sec24p_Erv29p COPII formation | KLMA_70104_M8_COP_coated [endoplasmic reticulum] -> KLMA 70104 M8 COP coated [cytoplasm] | several | - | - | -
KLMA_70104_M8_COPII_common_ERGLA_Ypt1p_Uso1p_bug1p_Bet3p_Bet5p_Trs20p_Trs23p_Trs31p_Trs33p COPII fusion | H2O [cytoplasm] + GTP [cytoplasm] + KLMA 70104 M8 COP coated [cytoplasm] -> H+ [cytoplasm] + phosphate [cytoplasm] + GDP [cytoplasm] + KLMA 70104 M8[Golgi] [Golgi] | several | - | - | -
KLMA 70104 M9 ERAD misfold sec Kar2p complex | 18 H2O[endoplasmic reticulum] + 18 ATP [endoplasmic reticulum] + KLMA_70104_M9 [endoplasmic reticulum] -> 18 H+[endoplasmic reticulum] + 18 phosphate [endoplasmic reticulum] + 18 ADP [endoplasmic reticulum] + KLMA_70104_M9_misf [endoplasmic reticulum] | several | - | - | -
KLMA_70104_M9_ER demanosylation_s_ERAD3A_sec_Mns1p_complex | 6 H2O[endoplasmic reticulum] + KLMA_70104_M9_misf_G1 [endoplasmic reticulum] -> 6 D-mannose [endoplasmic reticulum] + KLMA_70104_M9_misf_G2 [endoplasmic reticulum] | several | - | - | -
KLMA_70104_M9_ERNG_FL_NG_Htm1p_Pdi1P complex ER demanosylation | 6 H2O[endoplasmic reticulum] + KLMA_70104_M9_misf_G2 [endoplasmic reticulum] -> 6 D-mannose [endoplasmic reticulum] + KLMA_70104_M9_misf_G3 [endoplasmic reticulum] | several | - | - | -
KLMA 70104 M9 cycle accumulation sec acc kar2p complex | 180 H2O[endoplasmic reticulum] + 180 ATP [endoplasmic reticulum] + KLMA_70104_M9_misf2 [endoplasmic reticulum] -> 180 H+[endoplasmic reticulum] + 180 phosphate [endoplasmic reticulum] + 180 ADP [endoplasmic reticulum] + KLMA_70104_M9_misfolding_acc [endoplasmic reticulum] | several | - | - | -
KLMA 70145 ERAD misfold sec Kar2p complex | 17 H2O[endoplasmic reticulum] + 17 ATP [endoplasmic reticulum] + KLMA_70145 [endoplasmic reticulum] -> 17 H+[endoplasmic reticulum] + 17 phosphate [endoplasmic reticulum] + 17 ADP [endoplasmic reticulum] + KLMA_70145_misf [endoplasmic reticulum] | several | - | - | -
KLMA 70145 cycle accumulation sec acc kar2p complex | 170 H2O[endoplasmic reticulum] + 170 ATP [endoplasmic reticulum] + KLMA_70145_misf2 [endoplasmic reticulum] -> 170 H+[endoplasmic reticulum] + 170 phosphate [endoplasmic reticulum] + 170 ADP [endoplasmic reticulum] + KLMA_70145_misfolding_acc [endoplasmic reticulum] | several | - | - | -
KLMA_70145_COPII_TransM_ERGL1B_sec_Sec12p_Sar1p_Sec23p_Sec24p_Bet1p_Bos1p_complex Pre budding complex forming for soluble proteins | H2O[endoplasmic reticulum] + GTP [endoplasmic reticulum] + KLMA_70145 [endoplasmic reticulum] -> H+[endoplasmic reticulum] + GDP [endoplasmic reticulum] + phosphate [endoplasmic reticulum] + KLMA_70145_COP_coated [endoplasmic reticulum] | several | - | - | -
KLMA_70145_COPII_common_ERGLA_Sec12p_Sar1p_Sec23p_Sec24p_Erv29p COPII formation | KLMA_70145_COP_coated [endoplasmic reticulum] -> KLMA 70145 COP coated [cytoplasm] | several | - | - | -
KLMA_70145_COPII_common_ERGLA_Ypt1p_Uso1p_bug1p_Bet3p_Bet5p_Trs20p_Trs23p_Trs31p_Trs33p COPII fusion | H2O [cytoplasm] + GTP [cytoplasm] + KLMA 70145 COP coated [cytoplasm] -> H+ [cytoplasm] + phosphate [cytoplasm] + GDP [cytoplasm] + KLMA_70145[Golgi] [Golgi] | several | - | - | -
KLMA_70152_OG_M1_ERNG_FLI_NG_Cwh41p_complex ER Glycan trimming I | H2O[endoplasmic reticulum] + KLMA_70152_OG_M1_G3M9 [endoplasmic reticulum] -> D-glucose[endoplasmic reticulum] + KLMA_70152_OG_M1_G2M9 [endoplasmic reticulum] | several | - | - | -
KLMA_70152_OG_M1_ERNG_FLII_NG_Rot2p_complex ER Glycan trimming II | H2O[endoplasmic reticulum] + KLMA_70152_OG_M1_G2M9 [endoplasmic reticulum] -> D-glucose[endoplasmic reticulum] + KLMA_70152_OG_M1_G1M9 [endoplasmic reticulum] | several | - | - | -
KLMA_70152_OG_M1_ERNG_FLIII_NG_Rot2p_complex ER Glycan trimming III | H2O[endoplasmic reticulum] + KLMA_70152_OG_M1_G1M9 [endoplasmic reticulum] -> D-glucose[endoplasmic reticulum] + KLMA_70152_OG_M1_M9 [endoplasmic reticulum] | several | - | - | -
KLMA_70152_OG_M1_ERNG_FLIV_NG_Mns1p_complex ER demanosylation I | H2O[endoplasmic reticulum] + KLMA_70152_OG_M1_M9 [endoplasmic reticulum] -> D-mannose [endoplasmic reticulum] + KLMA_70152_OG_M1_M8 [endoplasmic reticulum] | several | - | - | -
KLMA_70152_OG_M1_M8_COPII_TransM_ERGL1B_sec_Sec12p_Sar1p_Sec23p_Sec24p_Bet1p_Bos1p_complex Pre budding complex forming for soluble proteins | H2O[endoplasmic reticulum] + GTP [endoplasmic reticulum] + KLMA_70152_OG_M1_M8 [endoplasmic reticulum] -> H+[endoplasmic reticulum] + GDP [endoplasmic reticulum] + phosphate [endoplasmic reticulum] + KLMA_70152_OG_M1_M8_COP_coated [endoplasmic reticulum] | several | - | - | -
KLMA_70152_OG_M1_M8_COPII_common_ERGLA_Sec12p_Sar1p_Sec23p_Sec24p_Erv29p COPII formation | KLMA_70152_OG_M1_M8_COP_coated [endoplasmic reticulum] -> KLMA 70152 OG M1 M8 COP coated [cytoplasm] | several | - | - | -
KLMA_70152_OG_M1_M8_COPII_common_ERGLA_Ypt1p_Uso1p_bug1p_Bet3p_Bet5p_Trs20p_Trs23p_Trs31p_Trs33p COPII fusion | H2O [cytoplasm] + GTP [cytoplasm] + KLMA 70152 OG M1 M8 COP coated [cytoplasm] -> H+ [cytoplasm] + phosphate [cytoplasm] + GDP [cytoplasm] + KLMA 70152 OG M1 M8[Golgi] [Golgi] | several | - | - | -
KLMA 70152 OG M1 M9 ERAD misfold sec Kar2p complex | 12 H2O[endoplasmic reticulum] + 12 ATP [endoplasmic reticulum] + KLMA_70152_OG_M1_M9 [endoplasmic reticulum] -> 12 H+[endoplasmic reticulum] + 12 phosphate [endoplasmic reticulum] + 12 ADP [endoplasmic reticulum] + KLMA_70152_OG_M1_M9_misf [endoplasmic reticulum] | several | - | - | -
KLMA_70152_OG_M1_M9_ER demanosylation_s_ERAD3A_sec_Mns1p_complex | H2O[endoplasmic reticulum] + KLMA_70152_OG_M1_M9_misf_G1 [endoplasmic reticulum] -> D-mannose [endoplasmic reticulum] + KLMA_70152_OG_M1_M9_misf_G2 [endoplasmic reticulum] | several | - | - | -
KLMA_70152_OG_M1_M9_ERNG_FL_NG_Htm1p_Pdi1P complex ER demanosylation | H2O[endoplasmic reticulum] + KLMA_70152_OG_M1_M9_misf_G2 [endoplasmic reticulum] -> D-mannose [endoplasmic reticulum] + KLMA_70152_OG_M1_M9_misf_G3 [endoplasmic reticulum] | several | - | - | -
KLMA 70152 OG M1 M9 cycle accumulation sec acc kar2p complex | 120 H2O[endoplasmic reticulum] + 120 ATP [endoplasmic reticulum] + KLMA_70152_OG_M1_M9_misf2 [endoplasmic reticulum] -> 120 H+[endoplasmic reticulum] + 120 phosphate [endoplasmic reticulum] + 120 ADP [endoplasmic reticulum] + KLMA_70152_OG_M1_M9_misfolding_acc [endoplasmic reticulum] | several | - | - | -
KLMA_70185_ERNG_FLI_NG_Cwh41p_complex ER Glycan trimming I | H2O[endoplasmic reticulum] + KLMA_70185_G3M9 [endoplasmic reticulum] -> D-glucose[endoplasmic reticulum] + KLMA_70185_G2M9 [endoplasmic reticulum] | several | - | - | -
KLMA_70185_ERNG_FLII_NG_Rot2p_complex ER Glycan trimming II | H2O[endoplasmic reticulum] + KLMA_70185_G2M9 [endoplasmic reticulum] -> D-glucose[endoplasmic reticulum] + KLMA_70185_G1M9 [endoplasmic reticulum] | several | - | - | -
KLMA_70185_ERNG_FLIII_NG_Rot2p_complex ER Glycan trimming III | H2O[endoplasmic reticulum] + KLMA_70185_G1M9 [endoplasmic reticulum] -> D-glucose[endoplasmic reticulum] + KLMA_70185_M9 [endoplasmic reticulum] | several | - | - | -
KLMA_70185_ERNG_FLIV_NG_Mns1p_complex ER demanosylation I | H2O[endoplasmic reticulum] + KLMA_70185_M9 [endoplasmic reticulum] -> D-mannose [endoplasmic reticulum] + KLMA_70185_M8 [endoplasmic reticulum] | several | - | - | -
KLMA_70185_M8_COPII_TransM_ERGL1B_sec_Sec12p_Sar1p_Sec23p_Sec24p_Bet1p_Bos1p_complex Pre budding complex forming for soluble proteins | H2O[endoplasmic reticulum] + GTP [endoplasmic reticulum] + KLMA_70185_M8 [endoplasmic reticulum] -> H+[endoplasmic reticulum] + GDP [endoplasmic reticulum] + phosphate [endoplasmic reticulum] + KLMA_70185_M8_COP_coated [endoplasmic reticulum] | several | - | - | -
KLMA_70185_M8_COPII_common_ERGLA_Sec12p_Sar1p_Sec23p_Sec24p_Erv29p COPII formation | KLMA_70185_M8_COP_coated [endoplasmic reticulum] -> KLMA 70185 M8 COP coated [cytoplasm] | several | - | - | -
KLMA_70185_M8_COPII_common_ERGLA_Ypt1p_Uso1p_bug1p_Bet3p_Bet5p_Trs20p_Trs23p_Trs31p_Trs33p COPII fusion | H2O [cytoplasm] + GTP [cytoplasm] + KLMA 70185 M8 COP coated [cytoplasm] -> H+ [cytoplasm] + phosphate [cytoplasm] + GDP [cytoplasm] + KLMA 70185 M8[Golgi] [Golgi] | several | - | - | -
KLMA 70185 M9 ERAD misfold sec Kar2p complex | 6 H2O[endoplasmic reticulum] + 6 ATP [endoplasmic reticulum] + KLMA_70185_M9 [endoplasmic reticulum] -> 6 H+[endoplasmic reticulum] + 6 phosphate [endoplasmic reticulum] + 6 ADP [endoplasmic reticulum] + KLMA_70185_M9_misf [endoplasmic reticulum] | several | - | - | -
KLMA_70185_M9_ER demanosylation_s_ERAD3A_sec_Mns1p_complex | H2O[endoplasmic reticulum] + KLMA_70185_M9_misf_G1 [endoplasmic reticulum] -> D-mannose [endoplasmic reticulum] + KLMA_70185_M9_misf_G2 [endoplasmic reticulum] | several | - | - | -
KLMA_70185_M9_ERNG_FL_NG_Htm1p_Pdi1P complex ER demanosylation | H2O[endoplasmic reticulum] + KLMA_70185_M9_misf_G2 [endoplasmic reticulum] -> D-mannose [endoplasmic reticulum] + KLMA_70185_M9_misf_G3 [endoplasmic reticulum] | several | - | - | -
KLMA 70185 M9 cycle accumulation sec acc kar2p complex | 60 H2O[endoplasmic reticulum] + 60 ATP [endoplasmic reticulum] + KLMA_70185_M9_misf2 [endoplasmic reticulum] -> 60 H+[endoplasmic reticulum] + 60 phosphate [endoplasmic reticulum] + 60 ADP [endoplasmic reticulum] + KLMA_70185_M9_misfolding_acc [endoplasmic reticulum] | several | - | - | -
KLMA 70186 ERAD misfold sec Kar2p complex | 13 H2O[endoplasmic reticulum] + 13 ATP [endoplasmic reticulum] + KLMA_70186 [endoplasmic reticulum] -> 13 H+[endoplasmic reticulum] + 13 phosphate [endoplasmic reticulum] + 13 ADP [endoplasmic reticulum] + KLMA_70186_misf [endoplasmic reticulum] | several | - | - | -
KLMA 70186 cycle accumulation sec acc kar2p complex | 130 H2O[endoplasmic reticulum] + 130 ATP [endoplasmic reticulum] + KLMA_70186_misf2 [endoplasmic reticulum] -> 130 H+[endoplasmic reticulum] + 130 phosphate [endoplasmic reticulum] + 130 ADP [endoplasmic reticulum] + KLMA_70186_misfolding_acc [endoplasmic reticulum] | several | - | - | -
KLMA_70186_COPII_TransM_ERGL1B_sec_Sec12p_Sar1p_Sec23p_Sec24p_Bet1p_Bos1p_complex Pre budding complex forming for soluble proteins | H2O[endoplasmic reticulum] + GTP [endoplasmic reticulum] + KLMA_70186 [endoplasmic reticulum] -> H+[endoplasmic reticulum] + GDP [endoplasmic reticulum] + phosphate [endoplasmic reticulum] + KLMA_70186_COP_coated [endoplasmic reticulum] | several | - | - | -
KLMA_70186_COPII_common_ERGLA_Sec12p_Sar1p_Sec23p_Sec24p_Erv29p COPII formation | KLMA_70186_COP_coated [endoplasmic reticulum] -> KLMA 70186 COP coated [cytoplasm] | several | - | - | -
KLMA_70186_COPII_common_ERGLA_Ypt1p_Uso1p_bug1p_Bet3p_Bet5p_Trs20p_Trs23p_Trs31p_Trs33p COPII fusion | H2O [cytoplasm] + GTP [cytoplasm] + KLMA 70186 COP coated [cytoplasm] -> H+ [cytoplasm] + phosphate [cytoplasm] + GDP [cytoplasm] + KLMA_70186[Golgi] [Golgi] | several | - | - | -
KLMA_70191_OG_M1_ERNG_FLI_NG_Cwh41p_complex ER Glycan trimming I | 10 H2O[endoplasmic reticulum] + KLMA_70191_OG_M1_G3M9 [endoplasmic reticulum] -> 10 D-glucose[endoplasmic reticulum] + KLMA_70191_OG_M1_G2M9 [endoplasmic reticulum] | several | - | - | -
KLMA_70191_OG_M1_ERNG_FLII_NG_Rot2p_complex ER Glycan trimming II | 10 H2O[endoplasmic reticulum] + KLMA_70191_OG_M1_G2M9 [endoplasmic reticulum] -> 10 D-glucose[endoplasmic reticulum] + KLMA_70191_OG_M1_G1M9 [endoplasmic reticulum] | several | - | - | -
KLMA_70191_OG_M1_ERNG_FLIII_NG_Rot2p_complex ER Glycan trimming III | 10 H2O[endoplasmic reticulum] + KLMA_70191_OG_M1_G1M9 [endoplasmic reticulum] -> 10 D-glucose[endoplasmic reticulum] + KLMA_70191_OG_M1_M9 [endoplasmic reticulum] | several | - | - | -
KLMA_70191_OG_M1_ERNG_FLIV_NG_Mns1p_complex ER demanosylation I | 10 H2O[endoplasmic reticulum] + KLMA_70191_OG_M1_M9 [endoplasmic reticulum] -> 10 D-mannose [endoplasmic reticulum] + KLMA_70191_OG_M1_M8 [endoplasmic reticulum] | several | - | - | -
KLMA_70191_OG_M1_M8_COPII_TransM_ERGL1B_sec_Sec12p_Sar1p_Sec23p_Sec24p_Bet1p_Bos1p_complex Pre budding complex forming for soluble proteins | H2O[endoplasmic reticulum] + GTP [endoplasmic reticulum] + KLMA_70191_OG_M1_M8 [endoplasmic reticulum] -> H+[endoplasmic reticulum] + GDP [endoplasmic reticulum] + phosphate [endoplasmic reticulum] + KLMA_70191_OG_M1_M8_COP_coated [endoplasmic reticulum] | several | - | - | -
KLMA_70191_OG_M1_M8_COPII_common_ERGLA_Sec12p_Sar1p_Sec23p_Sec24p_Erv29p COPII formation | KLMA_70191_OG_M1_M8_COP_coated [endoplasmic reticulum] -> KLMA 70191 OG M1 M8 COP coated [cytoplasm] | several | - | - | -
KLMA_70191_OG_M1_M8_COPII_common_ERGLA_Ypt1p_Uso1p_bug1p_Bet3p_Bet5p_Trs20p_Trs23p_Trs31p_Trs33p COPII fusion | H2O [cytoplasm] + GTP [cytoplasm] + KLMA 70191 OG M1 M8 COP coated [cytoplasm] -> H+ [cytoplasm] + phosphate [cytoplasm] + GDP [cytoplasm] + KLMA 70191 OG M1 M8[Golgi] [Golgi] | several | - | - | -
KLMA 70191 OG M1 M9 ERAD misfold sec Kar2p complex | 29 H2O[endoplasmic reticulum] + 29 ATP [endoplasmic reticulum] + KLMA_70191_OG_M1_M9 [endoplasmic reticulum] -> 29 H+[endoplasmic reticulum] + 29 phosphate [endoplasmic reticulum] + 29 ADP [endoplasmic reticulum] + KLMA_70191_OG_M1_M9_misf [endoplasmic reticulum] | several | - | - | -
KLMA_70191_OG_M1_M9_ER demanosylation_s_ERAD3A_sec_Mns1p_complex | 10 H2O[endoplasmic reticulum] + KLMA_70191_OG_M1_M9_misf_G1 [endoplasmic reticulum] -> 10 D-mannose [endoplasmic reticulum] + KLMA_70191_OG_M1_M9_misf_G2 [endoplasmic reticulum] | several | - | - | -
KLMA_70191_OG_M1_M9_ERNG_FL_NG_Htm1p_Pdi1P complex ER demanosylation | 10 H2O[endoplasmic reticulum] + KLMA_70191_OG_M1_M9_misf_G2 [endoplasmic reticulum] -> 10 D-mannose [endoplasmic reticulum] + KLMA_70191_OG_M1_M9_misf_G3 [endoplasmic reticulum] | several | - | - | -
KLMA 70191 OG M1 M9 cycle accumulation sec acc kar2p complex | 290 H2O[endoplasmic reticulum] + 290 ATP [endoplasmic reticulum] + KLMA_70191_OG_M1_M9_misf2 [endoplasmic reticulum] -> 290 H+[endoplasmic reticulum] + 290 phosphate [endoplasmic reticulum] + 290 ADP [endoplasmic reticulum] + KLMA_70191_OG_M1_M9_misfolding_acc [endoplasmic reticulum] | several | - | - | -
KLMA_70199_OG_M1_ERNG_FLI_NG_Cwh41p_complex ER Glycan trimming I | 5 H2O[endoplasmic reticulum] + KLMA_70199_OG_M1_G3M9 [endoplasmic reticulum] -> 5 D-glucose[endoplasmic reticulum] + KLMA_70199_OG_M1_G2M9 [endoplasmic reticulum] | several | - | - | -
KLMA_70199_OG_M1_ERNG_FLII_NG_Rot2p_complex ER Glycan trimming II | 5 H2O[endoplasmic reticulum] + KLMA_70199_OG_M1_G2M9 [endoplasmic reticulum] -> 5 D-glucose[endoplasmic reticulum] + KLMA_70199_OG_M1_G1M9 [endoplasmic reticulum] | several | - | - | -
KLMA_70199_OG_M1_ERNG_FLIII_NG_Rot2p_complex ER Glycan trimming III | 5 H2O[endoplasmic reticulum] + KLMA_70199_OG_M1_G1M9 [endoplasmic reticulum] -> 5 D-glucose[endoplasmic reticulum] + KLMA_70199_OG_M1_M9 [endoplasmic reticulum] | several | - | - | -
KLMA_70199_OG_M1_ERNG_FLIV_NG_Mns1p_complex ER demanosylation I | 5 H2O[endoplasmic reticulum] + KLMA_70199_OG_M1_M9 [endoplasmic reticulum] -> 5 D-mannose [endoplasmic reticulum] + KLMA_70199_OG_M1_M8 [endoplasmic reticulum] | several | - | - | -
KLMA_70199_OG_M1_M8_COPII_TransM_ERGL1B_sec_Sec12p_Sar1p_Sec23p_Sec24p_Bet1p_Bos1p_complex Pre budding complex forming for soluble proteins | H2O[endoplasmic reticulum] + GTP [endoplasmic reticulum] + KLMA_70199_OG_M1_M8 [endoplasmic reticulum] -> H+[endoplasmic reticulum] + GDP [endoplasmic reticulum] + phosphate [endoplasmic reticulum] + KLMA_70199_OG_M1_M8_COP_coated [endoplasmic reticulum] | several | - | - | -
KLMA_70199_OG_M1_M8_COPII_common_ERGLA_Sec12p_Sar1p_Sec23p_Sec24p_Erv29p COPII formation | KLMA_70199_OG_M1_M8_COP_coated [endoplasmic reticulum] -> KLMA 70199 OG M1 M8 COP coated [cytoplasm] | several | - | - | -
KLMA_70199_OG_M1_M8_COPII_common_ERGLA_Ypt1p_Uso1p_bug1p_Bet3p_Bet5p_Trs20p_Trs23p_Trs31p_Trs33p COPII fusion | H2O [cytoplasm] + GTP [cytoplasm] + KLMA 70199 OG M1 M8 COP coated [cytoplasm] -> H+ [cytoplasm] + phosphate [cytoplasm] + GDP [cytoplasm] + KLMA 70199 OG M1 M8[Golgi] [Golgi] | several | - | - | -
KLMA 70199 OG M1 M9 ERAD misfold sec Kar2p complex | 13 H2O[endoplasmic reticulum] + 13 ATP [endoplasmic reticulum] + KLMA_70199_OG_M1_M9 [endoplasmic reticulum] -> 13 H+[endoplasmic reticulum] + 13 phosphate [endoplasmic reticulum] + 13 ADP [endoplasmic reticulum] + KLMA_70199_OG_M1_M9_misf [endoplasmic reticulum] | several | - | - | -
KLMA_40539_GPI_the luminal part of the protein is attached to a GPI anchor via a phosphoethanolaminethe luminal part of the protein is attached to a GPI anchor via a phosphoethanolamine_GPIR_complex | 6-O-2-O-((2-aminoethyl)phosphoryl)-alpha-D-mannosyl-(1-2)-{alpha-D-mannosyl-2-O-((2-aminoethyl)phosphoryl)-(1-2)-alpha-D-mannosyl-(1-6)-2-O-((2-aminoethyl)phosphoryl)-alpha-D-mannosyl-(1-4)-alpha-D-glucosaminyl}-O-acyl-1-phosphatidyl-1D-myo-inositol [endoplasmic reticulum] + KLMA_40539 [endoplasmic reticulum] -> H2O[endoplasmic reticulum] + KLMA_40539_GPI_G1 [endoplasmic reticulum] | several | - | - | -
KLMA_40539_GPI_removes the acyl chain from the inositol_Bst1p | KLMA_40539_GPI_G1 [endoplasmic reticulum] -> palmitate [endoplasmic reticulum membrane] + KLMA_40539_GPI_G2 [endoplasmic reticulum] | several | - | - | -
KLMA_70199_OG_M1_M9_ER demanosylation_s_ERAD3A_sec_Mns1p_complex | 5 H2O[endoplasmic reticulum] + KLMA_70199_OG_M1_M9_misf_G1 [endoplasmic reticulum] -> 5 D-mannose [endoplasmic reticulum] + KLMA_70199_OG_M1_M9_misf_G2 [endoplasmic reticulum] | several | - | - | -
KLMA_70199_OG_M1_M9_ERNG_FL_NG_Htm1p_Pdi1P complex ER demanosylation | 5 H2O[endoplasmic reticulum] + KLMA_70199_OG_M1_M9_misf_G2 [endoplasmic reticulum] -> 5 D-mannose [endoplasmic reticulum] + KLMA_70199_OG_M1_M9_misf_G3 [endoplasmic reticulum] | several | - | - | -
KLMA 70199 OG M1 M9 cycle accumulation sec acc kar2p complex | 130 H2O[endoplasmic reticulum] + 130 ATP [endoplasmic reticulum] + KLMA_70199_OG_M1_M9_misf2 [endoplasmic reticulum] -> 130 H+[endoplasmic reticulum] + 130 phosphate [endoplasmic reticulum] + 130 ADP [endoplasmic reticulum] + KLMA_70199_OG_M1_M9_misfolding_acc [endoplasmic reticulum] | several | - | - | -
KLMA_70202_ERNG_FLI_NG_Cwh41p_complex ER Glycan trimming I | H2O[endoplasmic reticulum] + KLMA_70202_G3M9 [endoplasmic reticulum] -> D-glucose[endoplasmic reticulum] + KLMA_70202_G2M9 [endoplasmic reticulum] | several | - | - | -
KLMA_70202_ERNG_FLII_NG_Rot2p_complex ER Glycan trimming II | H2O[endoplasmic reticulum] + KLMA_70202_G2M9 [endoplasmic reticulum] -> D-glucose[endoplasmic reticulum] + KLMA_70202_G1M9 [endoplasmic reticulum] | several | - | - | -
KLMA_70202_ERNG_FLIII_NG_Rot2p_complex ER Glycan trimming III | H2O[endoplasmic reticulum] + KLMA_70202_G1M9 [endoplasmic reticulum] -> D-glucose[endoplasmic reticulum] + KLMA_70202_M9 [endoplasmic reticulum] | several | - | - | -
KLMA_70202_ERNG_FLIV_NG_Mns1p_complex ER demanosylation I | H2O[endoplasmic reticulum] + KLMA_70202_M9 [endoplasmic reticulum] -> D-mannose [endoplasmic reticulum] + KLMA_70202_M8 [endoplasmic reticulum] | several | - | - | -
KLMA_70202_M8_COPII_TransM_ERGL1B_sec_Sec12p_Sar1p_Sec23p_Sec24p_Bet1p_Bos1p_complex Pre budding complex forming for soluble proteins | H2O[endoplasmic reticulum] + GTP [endoplasmic reticulum] + KLMA_70202_M8 [endoplasmic reticulum] -> H+[endoplasmic reticulum] + GDP [endoplasmic reticulum] + phosphate [endoplasmic reticulum] + KLMA_70202_M8_COP_coated [endoplasmic reticulum] | several | - | - | -
KLMA_70202_M8_COPII_common_ERGLA_Sec12p_Sar1p_Sec23p_Sec24p_Erv29p COPII formation | KLMA_70202_M8_COP_coated [endoplasmic reticulum] -> KLMA 70202 M8 COP coated [cytoplasm] | several | - | - | -
KLMA_70202_M8_COPII_common_ERGLA_Ypt1p_Uso1p_bug1p_Bet3p_Bet5p_Trs20p_Trs23p_Trs31p_Trs33p COPII fusion | H2O [cytoplasm] + GTP [cytoplasm] + KLMA 70202 M8 COP coated [cytoplasm] -> H+ [cytoplasm] + phosphate [cytoplasm] + GDP [cytoplasm] + KLMA 70202 M8[Golgi] [Golgi] | several | - | - | -
KLMA 70202 M9 ERAD misfold sec Kar2p complex | 5 H2O[endoplasmic reticulum] + 5 ATP [endoplasmic reticulum] + KLMA_70202_M9 [endoplasmic reticulum] -> 5 H+[endoplasmic reticulum] + 5 phosphate [endoplasmic reticulum] + 5 ADP [endoplasmic reticulum] + KLMA_70202_M9_misf [endoplasmic reticulum] | several | - | - | -
KLMA_70202_M9_ER demanosylation_s_ERAD3A_sec_Mns1p_complex | H2O[endoplasmic reticulum] + KLMA_70202_M9_misf_G1 [endoplasmic reticulum] -> D-mannose [endoplasmic reticulum] + KLMA_70202_M9_misf_G2 [endoplasmic reticulum] | several | - | - | -
KLMA_70202_M9_ERNG_FL_NG_Htm1p_Pdi1P complex ER demanosylation | H2O[endoplasmic reticulum] + KLMA_70202_M9_misf_G2 [endoplasmic reticulum] -> D-mannose [endoplasmic reticulum] + KLMA_70202_M9_misf_G3 [endoplasmic reticulum] | several | - | - | -
KLMA 70202 M9 cycle accumulation sec acc kar2p complex | 50 H2O[endoplasmic reticulum] + 50 ATP [endoplasmic reticulum] + KLMA_70202_M9_misf2 [endoplasmic reticulum] -> 50 H+[endoplasmic reticulum] + 50 phosphate [endoplasmic reticulum] + 50 ADP [endoplasmic reticulum] + KLMA_70202_M9_misfolding_acc [endoplasmic reticulum] | several | - | - | -
KLMA 70214 ERAD misfold sec Kar2p complex | 14 H2O[endoplasmic reticulum] + 14 ATP [endoplasmic reticulum] + KLMA_70214 [endoplasmic reticulum] -> 14 H+[endoplasmic reticulum] + 14 phosphate [endoplasmic reticulum] + 14 ADP [endoplasmic reticulum] + KLMA_70214_misf [endoplasmic reticulum] | several | - | - | -
KLMA 70214 cycle accumulation sec acc kar2p complex | 140 H2O[endoplasmic reticulum] + 140 ATP [endoplasmic reticulum] + KLMA_70214_misf2 [endoplasmic reticulum] -> 140 H+[endoplasmic reticulum] + 140 phosphate [endoplasmic reticulum] + 140 ADP [endoplasmic reticulum] + KLMA_70214_misfolding_acc [endoplasmic reticulum] | several | - | - | -
KLMA_70214_COPII_TransM_ERGL1B_sec_Sec12p_Sar1p_Sec23p_Sec24p_Bet1p_Bos1p_complex Pre budding complex forming for soluble proteins | H2O[endoplasmic reticulum] + GTP [endoplasmic reticulum] + KLMA_70214 [endoplasmic reticulum] -> H+[endoplasmic reticulum] + GDP [endoplasmic reticulum] + phosphate [endoplasmic reticulum] + KLMA_70214_COP_coated [endoplasmic reticulum] | several | - | - | -
KLMA_70214_COPII_common_ERGLA_Sec12p_Sar1p_Sec23p_Sec24p_Erv29p COPII formation | KLMA_70214_COP_coated [endoplasmic reticulum] -> KLMA 70214 COP coated [cytoplasm] | several | - | - | -
KLMA_70214_COPII_common_ERGLA_Ypt1p_Uso1p_bug1p_Bet3p_Bet5p_Trs20p_Trs23p_Trs31p_Trs33p COPII fusion | H2O [cytoplasm] + GTP [cytoplasm] + KLMA 70214 COP coated [cytoplasm] -> H+ [cytoplasm] + phosphate [cytoplasm] + GDP [cytoplasm] + KLMA_70214[Golgi] [Golgi] | several | - | - | -
KLMA 70216 OG M1 ERAD misfold sec Kar2p complex | 4 H2O[endoplasmic reticulum] + 4 ATP [endoplasmic reticulum] + KLMA_70216_OG_M1 [endoplasmic reticulum] -> 4 H+[endoplasmic reticulum] + 4 phosphate [endoplasmic reticulum] + 4 ADP [endoplasmic reticulum] + KLMA_70216_OG_M1_misf [endoplasmic reticulum] | several | - | - | -
KLMA 70216 OG M1 cycle accumulation sec acc kar2p complex | 40 H2O[endoplasmic reticulum] + 40 ATP [endoplasmic reticulum] + KLMA_70216_OG_M1_misf2 [endoplasmic reticulum] -> 40 H+[endoplasmic reticulum] + 40 phosphate [endoplasmic reticulum] + 40 ADP [endoplasmic reticulum] + KLMA_70216_OG_M1_misfolding_acc [endoplasmic reticulum] | several | - | - | -
KLMA_70216_OG_M1_COPII_TransM_ERGL1B_sec_Sec12p_Sar1p_Sec23p_Sec24p_Bet1p_Bos1p_complex Pre budding complex forming for soluble proteins | H2O[endoplasmic reticulum] + GTP [endoplasmic reticulum] + KLMA_70216_OG_M1 [endoplasmic reticulum] -> H+[endoplasmic reticulum] + GDP [endoplasmic reticulum] + phosphate [endoplasmic reticulum] + KLMA_70216_OG_M1_COP_coated [endoplasmic reticulum] | several | - | - | -
KLMA_70216_OG_M1_COPII_common_ERGLA_Sec12p_Sar1p_Sec23p_Sec24p_Erv29p COPII formation | KLMA_70216_OG_M1_COP_coated [endoplasmic reticulum] -> KLMA 70216 OG M1 COP coated [cytoplasm] | several | - | - | -
KLMA_70216_OG_M1_COPII_common_ERGLA_Ypt1p_Uso1p_bug1p_Bet3p_Bet5p_Trs20p_Trs23p_Trs31p_Trs33p COPII fusion | H2O [cytoplasm] + GTP [cytoplasm] + KLMA 70216 OG M1 COP coated [cytoplasm] -> H+ [cytoplasm] + phosphate [cytoplasm] + GDP [cytoplasm] + KLMA 70216 OG M1[Golgi] [Golgi] | several | - | - | -
KLMA_70218_GPI_removal of the unsaturated acyl chain at the sn-2 position of diacylglycerol to form lyso-GPI_Per1p | H2O[endoplasmic reticulum] + KLMA_70218_GPI_G2 [endoplasmic reticulum] -> oleate [endoplasmic reticulum] + KLMA_70218_GPI_G3 [endoplasmic reticulum] | several | - | - | -
KLMA 70218 GPI G6 GPImisfoldII | H2O[endoplasmic reticulum] + KLMA_70218_GPI_G6_misf_G3 [endoplasmic reticulum] -> 6-O-2-O-alpha-D-mannosyl-(1-2)-{alpha-D-mannosyl-2-O-((2-aminoethyl)phosphoryl)-(1-2)-alpha-D-mannosyl-(1-6)-2-O-((2-aminoethyl)phosphoryl)-alpha-D-mannosyl-(1-4)-alpha-D-glucosaminyl}-O-inositol-P-ceramide C (C26) [endoplasmic reticulum] + KLMA_70218_GPI_G6_misf_G4 [endoplasmic reticulum] | several | - | - | -

Subsystem: Transport